Path2Models BMID000000140330: Methane metabolism
Organism: Nostoc sp. (strain PCC 7120 / UTEX 2576)
22 reactions and 41 genes.
The model assigns no subsystems; reactions are grouped by the KEGG pathway of their KEGG reaction, so a group may be only a fragment of its pathway. Arrows are two-way because the pipeline did not curate directions.

1. D-fructose-1,6-bisphosphate D-glyceraldehyde-3-phosphate-lyase (glycerone-phosphate-forming) (MNXR2184_i), EC 4.1.2.13
   D-fructofuranose 1,6-bisphosphate(4-) <-> D-glyceraldehyde 3-phosphate + glycerone phosphate  (intracellular)
   Genes: all3735 or all4563

2. ATP:D-fructose-6-phosphate 1-phosphotransferase (MNXR39694_i), EC 2.7.1.11
   H(+) + D-fructofuranose 1,6-bisphosphate(4-) + ADP <-> ATP + beta-D-fructofuranose 6-phosphate(2-)  (intracellular)
   Genes: all7335 or alr1913 or all4021 or alr1041

3. D-Fructose-1,6-bisphosphate 1-phosphohydrolase (MNXR39683_i), EC 3.1.3.11
   H2O + D-fructofuranose 1,6-bisphosphate(4-) <-> beta-D-fructofuranose 6-phosphate(2-) + phosphate  (intracellular)
   Genes: all4021 or alr1041 or all7335 or alr1913

4. Acetate:CoA ligase (AMP-forming) (MNXR453_i), EC 6.2.1.1
   diphosphate(3-) + AMP + acetyl-CoA(4-) <-> CoA + acetate + ATP  (intracellular)
   Genes: all4257

5. ATP:acetate phosphotransferase (MNXR390_i), EC 2.7.2.1, 2.7.2.15
   acetyl phosphate(2-) + ADP <-> acetate + ATP  (intracellular)
   Genes: all2561

6. (S)-malate:NAD+ oxidoreductase (MNXR3464_i), EC 1.1.1.299, 1.1.1.37, 1.1.1.38
   H(+) + NADH(2-) + oxaloacetate <-> NAD(+) + (S)-malate  (intracellular)
   Genes: alr4322

7. 3-Phospho-D-glycerate:NAD+ 2-oxidoreductase (MNXR4184_i), EC 1.1.1.95
   H(+) + NADH(2-) + 3-phospho-hydroxypyruvate <-> 3-phospho-D-glycerate + NAD(+)  (intracellular)
   Genes: alr1890

8. 2-Phospho-D-glycerate 2,3-phosphomutase (MNXR4195_i), EC 5.4.2.1, 5.4.2.4
   3-phospho-D-glycerate <-> 2-phospho-D-glycerate  (intracellular)
   Genes: all4182 or all4237 or alr1107 or alr3338

9. 2-phospho-D-glycerate hydro-lyase (phosphoenolpyruvate-forming) (MNXR1898_i), EC 4.2.1.11
   H2O + phosphoenolpyruvate <-> 2-phospho-D-glycerate  (intracellular)
   Genes: all3538

10. S-(hydroxymethyl)glutathione dehydrogenase (MNXR2062_i), EC 1.-.-.-, 1.1.1.284
   H(+) + NADH(2-) + S-formylglutathionate(1-) <-> S-(hydroxymethyl)glutathione(1-) + NAD(+)  (intracellular)
   Genes: all2810

11. 3-Phosphoserine:2-oxoglutarate aminotransferase (MNXR32268_i), EC 2.6.1.52
   2-oxoglutarate + O-phospho-L-serine <-> 3-phospho-hydroxypyruvate + L-glutamate  (intracellular)
   Genes: all1683

12. phosphate:oxaloacetate carboxy-lyase (adding phosphate;phosphoenolpyruvate-forming) (MNXR4381_i), EC 4.1.1.31
   H(+) + oxaloacetate + phosphate <-> CO(2) + H2O + phosphoenolpyruvate  (intracellular)
   Genes: all4861

13. pyruvate:ferredoxin 2-oxidoreductase (CoA-acetylating) (MNXR56605_i), EC 1.2.7.-, 1.2.7.1
   H(+) + CO(2) + reduced ferredoxin + acetyl-CoA(4-) <-> CoA + oxidized ferredoxin + pyruvate  (intracellular)
   Genes: all0122 or alr2708 or alr3606 or alr3937 or alr4745 or alr1911 or alr2803

14. ATP:pyruvate,water phosphotransferase (MNXR4414_i), EC 2.7.9.2
   H2O + pyruvate + ATP <-> 2 H(+) + AMP + phosphoenolpyruvate + phosphate  (intracellular)
   Genes: all0635 or all2509 or alr3146 or alr3147 or alr3397 or all2564 or all4008

15. S-Formylglutathione hydrolase (MNXR4826_i), EC 3.1.2.12
   H2O + S-formylglutathionate(1-) <-> H(+) + formate + glutathione  (intracellular)
   Genes: all2808

16. Hydrogen:Coenzyme F420 oxidoreductase (MNXR55332_i), EC 1.12.98.1
   H(+) + reduced coenzyme F420 <-> H(+) + coenzyme gamma-F420-2(4-) + H2  (intracellular)
   Genes: all1601

17. Coenzyme B:coenzyme M:methanophenazine oxidoreductase (MNXR36055_i), EC 1.8.98.1
   methanophenazine + coenzyme M + Coenzyme B <-> CoM-S-S-CoB(4-) + dihydromethanophenazine  (intracellular)
   Genes: all3341

18. (R)-2-phospho-3-sulfolactate phosphohydrolase (MNXR4481_i), EC 3.1.3.71
   (2R)-2-O-phosphonato-3-sulfonatolactate(4-) + H2O <-> (R)-3-sulfolactate + phosphate  (intracellular)
   Genes: all2568

19. 4-hydroxyphenylpyruvate:5-amino-6-(D-ribitylamino)uracil 4-hydroxybenzyltransferase (MNXR9048_i), EC 2.5.1.77
   3 H(+) + NH4(+) + 7,8-didemethyl-8-hydroxy-5-deazariboflavin + oxalate(2-) + 2 5'-deoxyadenosine + 2 L-methionine zwitterion <-> H(+) + 3-(4-hydroxyphenyl)pyruvate + 2 S-adenosyl-L-methionine + H2O + 5-amino-6-(D-ribitylamino)uracil  (intracellular)
   Genes: alr3573 or alr4129

20. L-Serine:glyoxylate aminotransferase (MNXR5465_i), EC 2.6.1.45
   L-serine + glyoxylate <-> glycine + 3-hydroxypyruvate  (intracellular)
   Genes: alr1004 or alr4806

21. 5,10-Methylenetetrahydrofolate:glycine hydroxymethyltransferase (MNXR2619_i), EC 2.1.2.1
   (6R)-5,10-methylenetetrahydrofolate + H2O + glycine <-> L-serine + (6S)-5,6,7,8-tetrahydrofolate  (intracellular)
   Genes: alr4806 or all4609

22. 5,10-methylenetetrahydromethanopterin:glycine hydroxymethyltransferase (MNXR18595_i), EC 2.1.2.-, 2.1.2.1
   H2O + glycine + 5,10-methylenetetrahydromethanopterin(3-) <-> L-serine + 5,6,7,8-tetrahydromethanopterin(3-)  (intracellular)
   Genes: alr4806

Genes: all3735, all4563, all3538, all4182, all4237, alr1107, alr3338, all7335, alr1913, all4021, alr1041, all4257, alr4322, alr1004, alr4806, alr1890, all1683, all4609, all2561, all4861, all0635, all2509, alr3146, alr3147, alr3397, all2564, all4008, all2808, all2810, all1601, all3341, all2568, alr3573, alr4129, all0122, alr2708, alr3606, alr3937, alr4745, alr1911, alr2803